model (SysBioChalmers/EnzymeConstrained_humanModels): Drug metabolism (part 1 of 2)
Organism: Homo sapiens
235 reactions and 48 genes.

1. uptake of 3-alpha-5-beta-dihydroxy pravastatin by hepatocytes
   HCO3- [cytosol] + 3'-alpha,5'beta-dihydroxy-pravastatin / 3'-alpha5'beta6'beta-trihydroxy pravastatin [extracellular] <=> HCO3- [extracellular] + 3'-alpha,5'beta-dihydroxy-pravastatin / 3'-alpha5'beta6'beta-trihydroxy pravastatin [cytosol]
   Genes: SLCO1B1 or SLCO2B1
   Evidence: PMID 17177112

2. uptake of 2-hydroxy-atorvastatin-acid into hepatocytes
   HCO3- [cytosol] + 2-hydroxy-atorvastatin-acid / ortho-hydroxy-atorvastatin acid [extracellular] <=> HCO3- [extracellular] + 2-hydroxy-atorvastatin-acid / ortho-hydroxy-atorvastatin acid [cytosol]
   Genes: SLCO1B1 or SLCO2B1
   Evidence: PMID 21942630

3. efflux of 2-hydroxy-atorvastatin-acid into bile
   ATP [cytosol] + H2O [cytosol] + 2-hydroxy-atorvastatin-acid / ortho-hydroxy-atorvastatin acid [cytosol] => ADP [cytosol] + H+ [cytosol] + Pi [cytosol] + 2-hydroxy-atorvastatin-acid / ortho-hydroxy-atorvastatin acid [extracellular]
   Genes: ABCC2 or ABCB1
   Evidence: PMID 17470524, 16258024

4. uptake of 2-hydroxy-atorvastatin-lactone into hepatocytes
   HCO3- [cytosol] + 2-hydroxy-atorvastatin-lactone / ortho-hydroxy-atorvastatin lactone [extracellular] <=> HCO3- [extracellular] + 2-hydroxy-atorvastatin-lactone / ortho-hydroxy-atorvastatin lactone [cytosol]
   Genes: SLCO1B1 or SLCO2B1
   Evidence: PMID 21942630

5. conversion of 2-hydroxy-atorvastatin-lactone to its acid form in hepatocytes, EC 3.1.1.2
   H2O + 2-hydroxy-atorvastatin-lactone / ortho-hydroxy-atorvastatin lactone => H+ + 2-hydroxy-atorvastatin-acid / ortho-hydroxy-atorvastatin acid  (cytosol)
   Genes: PON3
   Evidence: PMID 11038166, 14531725, 11950779

6. efflux of 2-hydroxy-atorvastatin-lactone into bile
   ATP [cytosol] + H2O [cytosol] + 2-hydroxy-atorvastatin-lactone / ortho-hydroxy-atorvastatin lactone [cytosol] => ADP [cytosol] + H+ [cytosol] + Pi [cytosol] + 2-hydroxy-atorvastatin-lactone / ortho-hydroxy-atorvastatin lactone [extracellular]
   Genes: ABCC2 or ABCB1
   Evidence: PMID 17470524, 16258024

7. uptake of 3-hydroxy pravastatin by hepatocytes
   HCO3- [cytosol] + 3'-S-hydroxy-pravastatin [extracellular] <=> HCO3- [extracellular] + 3'-S-hydroxy-pravastatin [cytosol]
   Genes: SLCO1B1 or SLCO2B1
   Evidence: PMID 17177112

8. efflux of 3-S-hydroxy-pravastatin into bile
   ATP [cytosol] + H2O [cytosol] + 3'-S-hydroxy-pravastatin [cytosol] => ADP [cytosol] + H+ [cytosol] + Pi [cytosol] + 3'-S-hydroxy-pravastatin [extracellular]
   Genes: ABCC2 or ABCB11 or ABCG2
   Evidence: PMID 16714062, 17177112

9. 3HPVSCOAhc
   ATP + CoA + 3'-S-hydroxy-pravastatin => AMP + PPi + 3'-S-hydroxy-pravastatin-CoA  (cytosol)

10. 3HPVSCOAitm
   3'-S-hydroxy-pravastatin-CoA [mitochondria] <=> 3'-S-hydroxy-pravastatin-CoA [cytosol]

11. 3HPVSCOAitx
   3'-S-hydroxy-pravastatin-CoA [cytosol] <=> 3'-S-hydroxy-pravastatin-CoA [peroxisome]

12. beta oxidation of 3-S-hydroxy-pravastatin-CoA to tetranor-CoA in hepatocytes, peroxisomes, EC 1.3.3.6, 4.2.1.17, 1.1.1.35, 2.3.1.16
   2 CoA + 2 H2O + 2 NAD+ + O2 + 3'-S-hydroxy-pravastatin-CoA => 2 acetyl-CoA + 2 H+ + 2 H2O2 + 2 NADH + 3'-S-hydroxy-pravastatin-tetranor-CoA  (peroxisome)
   Genes: ACAA1 or EHHADH or HSD17B4 or ACOX1
   Evidence: PMID 1680649

13. uptake of 3-alpha-iso-pravastatin by hepatocytes
   HCO3- [cytosol] + 3-alpha-iso-pravastatin [extracellular] <=> HCO3- [extracellular] + 3-alpha-iso-pravastatin [cytosol]
   Genes: SLCO1B1 or SLCO2B1
   Evidence: PMID 17177112

14. efflux of 3-alpha-iso-pravastatin into bile
   ATP [cytosol] + H2O [cytosol] + 3-alpha-iso-pravastatin [cytosol] => ADP [cytosol] + H+ [cytosol] + Pi [cytosol] + 3-alpha-iso-pravastatin [extracellular]
   Genes: ABCC2 or ABCB11 or ABCG2
   Evidence: PMID 16714062, 17177112

15. 3ISPVSitr
   3-alpha-iso-pravastatin [endoplasmic reticulum] <=> 3-alpha-iso-pravastatin [cytosol]

16. uptake of 4-hydroxy-atorvastatin-acid into hepatocytes
   HCO3- [cytosol] + 4-hydroxy-atorvastatin-acid / para-hydroxy-atorvastatin acid [extracellular] <=> HCO3- [extracellular] + 4-hydroxy-atorvastatin-acid / para-hydroxy-atorvastatin acid [cytosol]
   Genes: SLCO1B1 or SLCO2B1
   Evidence: PMID 21942630

17. efflux of 4-hydroxy-atorvastatin-acid into bile
   ATP [cytosol] + H2O [cytosol] + 4-hydroxy-atorvastatin-acid / para-hydroxy-atorvastatin acid [cytosol] => ADP [cytosol] + H+ [cytosol] + Pi [cytosol] + 4-hydroxy-atorvastatin-acid / para-hydroxy-atorvastatin acid [extracellular]
   Genes: ABCC2 or ABCB1
   Evidence: PMID 17470524, 16258024

18. uptake of 4-hydroxy-atorvastatin-lactone into hepatocytes
   HCO3- [cytosol] + 4-hydroxy-atorvastatin-lactone / para-hydroxy-atorvastatin lactone [extracellular] <=> HCO3- [extracellular] + 4-hydroxy-atorvastatin-lactone / para-hydroxy-atorvastatin lactone [cytosol]
   Genes: SLCO1B1 or SLCO2B1
   Evidence: PMID 21942630

19. conversion of 4-hydroxy-atorvastatin-lactone to its acid form in hepatocytes, EC 3.1.1.2
   H2O + 4-hydroxy-atorvastatin-lactone / para-hydroxy-atorvastatin lactone => H+ + 4-hydroxy-atorvastatin-acid / para-hydroxy-atorvastatin acid  (cytosol)
   Genes: PON3
   Evidence: PMID 11038166, 14531725, 11950779

20. efflux of 4-hydroxy-atorvastatin-lactone into bile
   ATP [cytosol] + H2O [cytosol] + 4-hydroxy-atorvastatin-lactone / para-hydroxy-atorvastatin lactone [cytosol] => ADP [cytosol] + H+ [cytosol] + Pi [cytosol] + 4-hydroxy-atorvastatin-lactone / para-hydroxy-atorvastatin lactone [extracellular]
   Genes: ABCC2 or ABCB1
   Evidence: PMID 17470524, 16258024

21. 4HATVLACitr
   4-hydroxy-atorvastatin-lactone / para-hydroxy-atorvastatin lactone [endoplasmic reticulum] <=> 4-hydroxy-atorvastatin-lactone / para-hydroxy-atorvastatin lactone [cytosol]

22. uptake of 6-epi-pravastatin by hepatocytes
   HCO3- [cytosol] + 6-epipravastatin [extracellular] <=> HCO3- [extracellular] + 6-epipravastatin [cytosol]
   Genes: SLCO1B1 or SLCO2B1
   Evidence: PMID 17177112

23. efflux of 6-epipravastatin into bile
   ATP [cytosol] + H2O [cytosol] + 6-epipravastatin [cytosol] => ADP [cytosol] + H+ [cytosol] + Pi [cytosol] + 6-epipravastatin [extracellular]
   Genes: ABCC2 or ABCB11 or ABCG2
   Evidence: PMID 16714062, 17177112

24. uptake of atorvastatin by enterocytes
   HCO3- [cytosol] + atorvastatin-acid [extracellular] <=> HCO3- [extracellular] + atorvastatin-acid [cytosol]
   Genes: SLCO2B1
   Evidence: PMID 21710988

25. uptake of atorvastatin by enterocytes by MCT1
   H+ [extracellular] + atorvastatin-acid [extracellular] <=> H+ [cytosol] + atorvastatin-acid [cytosol]
   Genes: SLC16A1
   Evidence: PMID 10751037, 14695265, 9639576

26. efflux of atorvastatin acid by P-gp from the enterocytes into lumen, EC 3.6.3.44
   ATP [cytosol] + H2O [cytosol] + atorvastatin-acid [cytosol] => ADP [cytosol] + H+ [cytosol] + Pi [cytosol] + atorvastatin-acid [extracellular]
   Genes: ABCB1
   Evidence: PMID 10751037, 15616150

27. ATVACIDitr
   atorvastatin-acid [cytosol] <=> atorvastatin-acid [endoplasmic reticulum]

28. oxidation of atorvastatin acid to 2-hydroxy-atorvastatin-acid in hepatocytes, EC 1.14.13.-, 1.14.14.1
   H+ + NADPH + O2 + atorvastatin-acid => H2O + NADP+ + 2-hydroxy-atorvastatin-acid / ortho-hydroxy-atorvastatin acid  (endoplasmic reticulum)
   Genes: CYP3A5 or CYP2C8 or CYP3A4
   Evidence: PMID 14531725, 9804052, 12036392, 15998357, 16388406, 18720283

29. glucuronidation of 2-hydroxy-atorvastatin-acid in hepatocytes, EC 2.4.1.17
   UDP-glucuronate + 2-hydroxy-atorvastatin-acid / ortho-hydroxy-atorvastatin acid => UDP + 2-hydroxy-atorvastatin-acyl-glucuronide  (endoplasmic reticulum)
   Genes: UGT1A3 or UGT1A4
   Evidence: PMID 17470524, 16258024

30. 2HATVACIDGLUCitr
   2-hydroxy-atorvastatin-acyl-glucuronide [endoplasmic reticulum] <=> 2-hydroxy-atorvastatin-acyl-glucuronide [cytosol]

31. efflux of 2-hydroxy-atorvastatin-acyl-glucuronide into bile
   ATP [cytosol] + H2O [cytosol] + 2-hydroxy-atorvastatin-acyl-glucuronide [cytosol] => ADP [cytosol] + H+ [cytosol] + Pi [cytosol] + 2-hydroxy-atorvastatin-acyl-glucuronide [extracellular]
   Genes: ABCC2 or ABCB1
   Evidence: PMID 17470524, 16258024

32. oxidation of atorvastatin acid to 4-hydroxy-atorvastatin-acid in hepatocytes, EC 1.14.13.-, 1.14.14.1
   H+ + NADPH + O2 + atorvastatin-acid => H2O + NADP+ + 4-hydroxy-atorvastatin-acid / para-hydroxy-atorvastatin acid  (endoplasmic reticulum)
   Genes: CYP3A5 or CYP2C8 or CYP3A4
   Evidence: PMID 14531725, 9804052, 12036392, 15998357, 16388406, 18720283

33. glucuronidation of atorvastatin to atorvastatin acyl glucuronide (G2) in hepatocytes, EC 2.4.1.17
   UDP-glucuronate + atorvastatin-acid => UDP + atorvastatin-acyl-glucuronide / G2  (endoplasmic reticulum)
   Genes: UGT2B7
   Evidence: PMID 17470524

34. uptake of atorvastatin-lactone into hepatocytes
   HCO3- [cytosol] + atorvastatin-lactone [extracellular] <=> HCO3- [extracellular] + atorvastatin-lactone [cytosol]
   Genes: SLCO1B1 or SLCO2B1
   Evidence: PMID 21942630

35. conversion of lactone to acid form of atorvastatin in hepatocytes, EC 3.1.1.2
   H2O + atorvastatin-lactone => H+ + atorvastatin-acid  (cytosol)
   Genes: PON3
   Evidence: PMID 11038166, 14531725, 11950779

36. efflux of atorvastatin lactone by P-gp from the enterocytes into lumen, EC 3.6.3.44
   ATP [cytosol] + H2O [cytosol] + atorvastatin-lactone [cytosol] => ADP [cytosol] + H+ [cytosol] + Pi [cytosol] + atorvastatin-lactone [extracellular]
   Genes: ABCB1
   Evidence: PMID 15616150

37. ATVLACitr
   atorvastatin-lactone [cytosol] <=> atorvastatin-lactone [endoplasmic reticulum]

38. oxidation of atorvastatin lactone to 2-hydroxy-atorvastatin-lactone in hepatocytes, EC 1.14.13.-, 1.14.14.1
   H+ + NADPH + O2 + atorvastatin-lactone => H2O + NADP+ + 2-hydroxy-atorvastatin-lactone / ortho-hydroxy-atorvastatin lactone  (endoplasmic reticulum)
   Genes: CYP3A5 or CYP3A4
   Evidence: PMID 14531725, 9804052, 12036392, 15998357, 16388406, 18720283

39. glucuronidation of 2-hydroxy-atorvastatin-lactone in hepatocytes, EC 2.4.1.17
   UDP-glucuronate + 2-hydroxy-atorvastatin-lactone / ortho-hydroxy-atorvastatin lactone => H+ + UDP + 2-hydroxy-atorvastatin-lactone-glucuronide  (endoplasmic reticulum)
   Genes: UGT1A3 or UGT1A4
   Evidence: PMID 17470524, 16258024

40. 2HATVLACGLUCitr
   2-hydroxy-atorvastatin-lactone-glucuronide [endoplasmic reticulum] <=> 2-hydroxy-atorvastatin-lactone-glucuronide [cytosol]

41. efflux of 2-hydroxy-atorvastatin-lactone-glucuronide into bile
   ATP [cytosol] + H2O [cytosol] + 2-hydroxy-atorvastatin-lactone-glucuronide [cytosol] => ADP [cytosol] + H+ [cytosol] + Pi [cytosol] + 2-hydroxy-atorvastatin-lactone-glucuronide [extracellular]
   Genes: ABCC2 or ABCB1
   Evidence: PMID 17470524, 16258024

42. oxidation of atorvastatin lactone to 4-hydroxy-atorvastatin-lactone in hepatocytes, EC 1.14.13.-, 1.14.14.1
   H+ + NADPH + O2 + atorvastatin-lactone => H2O + NADP+ + 4-hydroxy-atorvastatin-lactone / para-hydroxy-atorvastatin lactone  (endoplasmic reticulum)
   Genes: CYP3A5 or CYP3A4
   Evidence: PMID 14531725, 9804052, 12036392, 15998357, 16388406, 18720283

43. glucuronidation of atorvastatin lactone to atorvastain lactone ether glucuronide (G3) in hepatocytes, EC 2.4.1.17
   UDP-glucuronate + atorvastatin-lactone => H+ + UDP + atorvastatin-lactone-ether-glucuronide / G3  (endoplasmic reticulum)
   Genes: UGT2B7
   Evidence: PMID 17470524

44. cerivastatin uptake by hepatocytes
   HCO3- [cytosol] + cerivastatin [extracellular] <=> HCO3- [extracellular] + cerivastatin [cytosol]
   Genes: SLCO1B1
   Evidence: PMID 20516252

45. efflux of cerivastatin by P-gp or BCRP from the enterocytes into lumen, EC 3.6.3.44
   ATP [cytosol] + H2O [cytosol] + cerivastatin [cytosol] => ADP [cytosol] + H+ [cytosol] + Pi [cytosol] + cerivastatin [extracellular]
   Genes: ABCB1 or ABCG2
   Evidence: PMID 20103563

46. CRVSitr
   cerivastatin [cytosol] <=> cerivastatin [endoplasmic reticulum]

47. demethylation of cerivastatin to M1 in hepatocytes, EC 1.14.14.1, 1.14.13.-
   2 H+ + NADPH + O2 + SAH + cerivastatin => H2O2 + NADP+ + SAM + cerivastatin-M1  (endoplasmic reticulum)
   Genes: CYP2C8 or CYP3A4
   Evidence: PMID 12433802, 9172950, 10976657, 20739906, 9804052, 11129127

48. hydroxylation of cerivastatin-M1 to M24 in hepatocytes, EC 1.14.14.1, 1.14.13.-
   H+ + NADPH + O2 + cerivastatin-M1 => H2O + NADP+ + cerivastatin-M24  (endoplasmic reticulum)
   Genes: CYP2C8 or CYP3A4
   Evidence: PMID 10976657, 12433802, 9172950, 20739906, 9804052, 11129127

49. CRVSM24itr
   cerivastatin-M24 [endoplasmic reticulum] <=> cerivastatin-M24 [cytosol]

50. efflux of cerivastatin-M24 into bile
   ATP [cytosol] + H2O [cytosol] + cerivastatin-M24 [cytosol] => ADP [cytosol] + H+ [cytosol] + Pi [cytosol] + cerivastatin-M24 [extracellular]
   Genes: ABCG2

51. glucuronidation of cerivastatin-M1, EC 2.4.1.17
   UDP-glucuronate + cerivastatin-M1 => H+ + UDP + cerivastatin-M1-glucuronide  (endoplasmic reticulum)
   Genes: UGT1A1 or UGT1A3
   Evidence: PMID 9172950, 11950779, 15801541

52. beta-glucuronidase of cerivastatin-M1-glucuronide to M1 form, EC 3.2.1.31
   H2O + cerivastatin-M1-glucuronide => glucuronate + cerivastatin-M1  (endoplasmic reticulum)
   Genes: GUSB
   Evidence: PMID 9172950, 11950779, 15801541

53. hydroxylation of cerivastatin to M23 in hepatocytes, EC 1.14.14.1
   H+ + NADPH + O2 + cerivastatin => H2O + NADP+ + cerivastatin-M23  (endoplasmic reticulum)
   Genes: CYP2C8
   Evidence: PMID 12433802, 9172950, 10976657, 20739906, 9804052, 11129127

54. demethylation of cerivastatin-M23 to M24 in hepatocytes, EC 1.14.14.1, 1.14.13.-
   2 H+ + NADPH + O2 + SAH + cerivastatin-M23 => H2O2 + NADP+ + SAM + cerivastatin-M24  (endoplasmic reticulum)
   Genes: CYP2C8 or CYP3A4
   Evidence: PMID 10976657, 12433802, 9172950, 20739906, 9804052, 11129127

55. glucuronidation of cerivastatin-M23, EC 2.4.1.17
   UDP-glucuronate + cerivastatin-M23 => H+ + UDP + cerivastatin-M23-glucuronide  (endoplasmic reticulum)
   Genes: UGT1A1 or UGT1A3
   Evidence: PMID 9172950, 11950779, 15801541

56. beta-glucuronidase of cerivastatin-M23-glucuronide to M23 form, EC 3.2.1.31
   H2O + cerivastatin-M23-glucuronide => glucuronate + cerivastatin-M23  (endoplasmic reticulum)
   Genes: GUSB
   Evidence: PMID 9172950, 11950779, 15801541

57. uptake of fluvastatin by enterocytes
   HCO3- [cytosol] + fluvastatin [extracellular] <=> HCO3- [extracellular] + fluvastatin [cytosol]
   Genes: SLCO2B1

58. FVSitx
   fluvastatin [cytosol] <=> fluvastatin [peroxisome]

59. formation of deoxy-fluvastatin-dinor, EC 1.3.3.6, 4.2.1.17, 1.1.1.35, 2.3.1.16
   CoA + H2O + NAD+ + fluvastatin => acetyl-CoA + H+ + H2O2 + NADH + deoxy-fluvastatin-dinor  (peroxisome)
   Genes: ACAA1 or EHHADH or HSD17B4 or ACOX1
   Evidence: PMID 9804052, 8104114

60. FVSCOAhc
   ATP + CoA + fluvastatin => AMP + PPi + fluvastatin-CoA form  (cytosol)

61. FVSCOAitx
   fluvastatin-CoA form [cytosol] <=> fluvastatin-CoA form [peroxisome]

62. beta oxidation (4 cycles) & CYP oxidation of fluvastatin-CoA to des-isoproylpropionic-acid-fluvastatin-CoA in hepatocytes, EC 1.3.3.6, 4.2.1.17, 1.1.1.35, 2.3.1.16, 1.14.13.-
   4 CoA + 4 NAD+ + NADPH + 2 O2 + fluvastatin-CoA form => 4 acetyl-CoA + 4 H+ + 2 H2O + 2 H2O2 + 4 NADH + NADP+ + des-isoproylpropionic-acid-fluvastatin-CoA  (peroxisome)
   Genes: ACAA1 or EHHADH or HSD17B4 or CYP2C9 or ACOX1
   Evidence: PMID 9804052, 8104114

63. FVSitr
   fluvastatin [cytosol] <=> fluvastatin [endoplasmic reticulum]

64. oxidation of fluvastatin to 5-hydroxy-fluvastatin in hepatocytes, EC 1.14.13.-, 1.14.14.1
   H+ + NADPH + O2 + fluvastatin => H2O + NADP+ + 5-hydroxy-fluvastatin  (endoplasmic reticulum)
   Genes: CYP2D6 or CYP2C9 or CYP2C8 or CYP3A4
   Evidence: PMID 10064574, 11368292, 8104114, 9804052

65. oxidation of fluvastatin to 6-hydroxy-fluvastatin in hepatocytes, EC 1.14.13.-
   H+ + NADPH + O2 + fluvastatin => H2O + NADP+ + 6-hydroxy-fluvastatin  (endoplasmic reticulum)
   Genes: CYP2C9
   Evidence: PMID 10064574, 11368292, 8104114, 9804052

66. oxidation of fluvastatin to N-desisopropyl-fluvastatin in hepatocytes, EC 1.14.13.-
   4 H+ + NADPH + O2 + 3 SAH + fluvastatin => H2O2 + NADP+ + 3 SAM + N-desisopropyl-fluvastatin  (endoplasmic reticulum)
   Genes: CYP2C9
   Evidence: PMID 10064574, 11368292, 8104114, 9804052

67. uptake of pitavastatin by enterocytes
   HCO3- [cytosol] + pitavastatin [extracellular] <=> HCO3- [extracellular] + pitavastatin [cytosol]
   Genes: SLCO1A2 or SLCO2B1

68. uptake of pravastatin by enterocytes
   HCO3- [cytosol] + pravastatin [extracellular] <=> HCO3- [extracellular] + pravastatin [cytosol]
   Genes: SLCO2B1
   Evidence: PMID 12724351

69. uptake of rosuvastatin by enterocytes
   HCO3- [cytosol] + rosuvastatin [extracellular] <=> HCO3- [extracellular] + rosuvastatin [cytosol]
   Genes: SLCO1A2 or SLCO2B1

70. uptake of simvastatin by hepatocytes
   HCO3- [cytosol] + simvastatin lactone form [extracellular] <=> HCO3- [extracellular] + simvastatin lactone form [cytosol]
   Genes: SLCO1B1
   Evidence: PMID 21245207, 19785645, 21942630, 21436344

71. efflux of simvastatin by P-gp from the enterocytes into lumen, EC 3.6.3.44
   ATP [cytosol] + H2O [cytosol] + simvastatin lactone form [cytosol] => ADP [cytosol] + H+ [cytosol] + Pi [cytosol] + simvastatin lactone form [extracellular]
   Genes: ABCB1
   Evidence: PMID 15616150

72. conversion of simvastatin pro-drug to active form, EC 3.1.1.2
   H2O + simvastatin lactone form => H+ + simvastatin dihydroxy acid form  (cytosol)
   Genes: PON3
   Evidence: PMID 1976071, 9321523, 1971563, 11950779

73. efflux of simvastatin dihydroxy acid form into bile
   ATP [cytosol] + H2O [cytosol] + simvastatin dihydroxy acid form [cytosol] => ADP [cytosol] + H+ [cytosol] + Pi [cytosol] + simvastatin dihydroxy acid form [extracellular]
   Genes: ABCB1
   Evidence: PMID 19482594, 16321621, 15497697

74. SMVitr
   simvastatin lactone form [cytosol] <=> simvastatin lactone form [endoplasmic reticulum]

75. formation of 3,5-dihydrodoil simvastatin, EC 1.14.13.-, 1.14.14.1
   H+ + NADPH + O2 + simvastatin lactone form => H2O + NADP+ + 3',5'-dihydrodiol-simvastatin-lactone form  (endoplasmic reticulum)
   Genes: CYP2D6 or CYP3A5 or CYP2C8 or CYP3A4
   Evidence: PMID 9321523

76. oxidation of simvastatin to 6-beta-hydroxy simvastatin, EC 1.14.13.-, 1.14.14.1
   H+ + NADPH + O2 + simvastatin lactone form => H2O + NADP+ + 6'-beta-hydroxy simvastatin lactone  (endoplasmic reticulum)
   Genes: CYP2D6 or CYP3A5 or CYP2C8 or CYP3A4
   Evidence: PMID 9321523, 9804052, 1976071, 1971563, 15998357, 9217719, 16388406

77. acid catalyzed rearrangement of 6-beta-hydroxy-simvastatin to 3-hydroxy simvastatin, EC 1.14.13.-, 1.14.14.1
   6'-beta-hydroxy simvastatin lactone => 3'-hydroxy-simvastatin-lactone form  (endoplasmic reticulum)
   Genes: CYP2D6 or CYP3A5 or CYP2C8 or CYP3A4
   Evidence: PMID 9321523, 9804052, 1976071, 1971563, 15998357, 9217719, 16388406

78. 3HSMVitr
   3'-hydroxy-simvastatin-lactone form [endoplasmic reticulum] <=> 3'-hydroxy-simvastatin-lactone form [cytosol]

79. conversion of 3-hydroxy simvastatin lactone to acid form, EC 3.1.1.2
   H2O + 3'-hydroxy-simvastatin-lactone form => H+ + 3'-hydroxy-simvastatin-acid form  (cytosol)
   Genes: PON3
   Evidence: PMID 1976071, 9321523

80. 6HSMVitr
   6'-beta-hydroxy simvastatin lactone [endoplasmic reticulum] <=> 6'-beta-hydroxy simvastatin lactone [cytosol]

81. conversion of 6-beta-hydroxy simvastatin lactone to acid form, EC 3.1.1.2
   H2O + 6'-beta-hydroxy simvastatin lactone => H+ + 6'-beta-hydroxy simvastatin acid  (cytosol)
   Genes: PON3
   Evidence: PMID 1976071, 9321523

82. oxidation of simvastatin to 6-exomethylene lactone form, EC 1.14.13.-, 1.14.14.1
   H+ + NADPH + O2 + simvastatin lactone form => 2 H2O + NADP+ + 6'-exomethylene-simvastatin-lactone form  (endoplasmic reticulum)
   Genes: CYP2D6 or CYP3A5 or CYP2C8 or CYP3A4
   Evidence: PMID 9321523, 9804052, 1976071, 1971563, 15998357, 9217719, 16388406

83. oxidation of 6-exomethylene simvastatin to 6-beta-hydroxy carboxy simvastatin lactone form, EC 1.14.13.-, 1.14.14.1
   NADPH + 2 O2 + 6'-exomethylene-simvastatin-lactone form => H2O2 + NADP+ + 6'-beta-carboxy-simvastatin-lactone form  (endoplasmic reticulum)
   Genes: CYP2D6 or CYP3A5 or CYP2C8 or CYP3A4
   Evidence: PMID 9321523, 9804052, 1976071, 1971563, 15998357, 9217719, 16388406

84. 6CSMVitr
   6'-beta-carboxy-simvastatin-lactone form [cytosol] <=> 6'-beta-carboxy-simvastatin-lactone form [endoplasmic reticulum]

85. oxidation of 6-exomethylene simvastatin to 6-beta-hydroxy methyl simvastatin, EC 1.14.13.-, 1.14.14.1
   H+ + H2O + NADPH + O2 + 6'-exomethylene-simvastatin-lactone form => H2O2 + NADP+ + 6'-beta-hydroxy-methyl-simvastatin-lactone form  (endoplasmic reticulum)
   Genes: CYP2D6 or CYP3A5 or CYP2C8 or CYP3A4
   Evidence: PMID 9321523, 9804052, 1976071, 1971563, 15998357, 9217719, 16388406

86. 6HMSMVitr
   6'-beta-hydroxy-methyl-simvastatin-lactone form [cytosol] <=> 6'-beta-hydroxy-methyl-simvastatin-lactone form [endoplasmic reticulum]

87. efflux of rosuvastatin by BCRP from the enterocytes into lumen
   ATP [cytosol] + H2O [cytosol] + rosuvastatin [cytosol] => ADP [cytosol] + H+ [cytosol] + Pi [cytosol] + rosuvastatin [extracellular]
   Genes: ABCG2
   Evidence: PMID 23140240

88. RSVitr
   rosuvastatin [cytosol] <=> rosuvastatin [endoplasmic reticulum]

89. demethylation of rosuvastatin in hepatocytes, EC 1.14.13.-
   H+ + NADPH + O2 + 2 SAH + rosuvastatin => H2O2 + NADP+ + 2 SAM + N-desmethyl-rosuvastatin  (endoplasmic reticulum)
   Genes: CYP2C9
   Evidence: PMID 14693307, 11256847, 22108655

90. NDERSVitr
   N-desmethyl-rosuvastatin [cytosol] <=> N-desmethyl-rosuvastatin [endoplasmic reticulum]

91. glucuronidation of rosuvastatin in hepatocytes
   2 UDP-glucuronate + rosuvastatin => 2 UDP + rosuvastatin-glucuronide  (endoplasmic reticulum)
   Evidence: PMID 14693307, 11256847, 22108655

92. spontaneous conversion to rosuvastatin-5S-lactone in hepatocytes
   rosuvastatin-glucuronide => 2 glucuronate + rosuvastatin-5S-lactone  (endoplasmic reticulum)
   Evidence: PMID 14693307, 11256847, 22108655, 11950779, 15801541

93. RSVLACitr
   rosuvastatin-5S-lactone [cytosol] <=> rosuvastatin-5S-lactone [endoplasmic reticulum]

94. isomerization of pravastatin to 3-alpha-iso-pravastatin in hepatocytes
   pravastatin => 3-alpha-iso-pravastatin  (cytosol)
   Evidence: PMID 9929499, 1680649, 11192473, 9804052

95. pravastatin efflux into lumen for excretion into feces
   ATP [cytosol] + H2O [cytosol] + pravastatin [cytosol] => ADP [cytosol] + H+ [cytosol] + Pi [cytosol] + pravastatin [extracellular]
   Genes: ABCC2 or ABCG2
   Evidence: PMID 17177112

96. PVSitr
   pravastatin [cytosol] <=> pravastatin [endoplasmic reticulum]

97. conversion of pravastatin to 3-alpha-5-beta-dihydroxy pravastatin in entercoytes, EC 1.14.13.-
   H+ + 2 NADPH + 2 O2 + pravastatin => 2 H2O + 2 NADP+ + 3'-alpha,5'beta-dihydroxy-pravastatin / 3'-alpha5'beta6'beta-trihydroxy pravastatin  (endoplasmic reticulum)
   Genes: CYP3A4
   Evidence: PMID 9929499, 1680649, 9804052, 11192473

98. oxidation of pravastatin to 3-hydroxy pravastatin in hepatocytes, EC 1.14.13.-, 1.14.13.30
   H+ + NADPH + O2 + pravastatin => H2O + NADP+ + 3'-S-hydroxy-pravastatin  (endoplasmic reticulum)
   Genes: CYP3A4 or CYP4F2 or CYP4F3
   Evidence: PMID 9929499, 1680649, 9804052, 11192473

99. oxidation of pravastatin to desacyl pravastatin in hepatocytes, EC 1.14.13.-
   6 H+ + NADPH + 5 SAH + pravastatin => 2 H2O + NADP+ + 5 SAM + desacyl dehydro-pravastatin  (endoplasmic reticulum)
   Genes: CYP3A4
   Evidence: PMID 9929499, 1680649, 9804052, 11192474

100. DSPVSitr
   desacyl dehydro-pravastatin [endoplasmic reticulum] <=> desacyl dehydro-pravastatin [cytosol]

101. efflux of desacyl dehydro-pravastatin into bile
   ATP [cytosol] + H2O [cytosol] + desacyl dehydro-pravastatin [cytosol] => ADP [cytosol] + H+ [cytosol] + Pi [cytosol] + desacyl dehydro-pravastatin [extracellular]
   Genes: ABCC2 or ABCB11 or ABCG2
   Evidence: PMID 16714062, 17177112

102. formation of triol metabolite of pravastatin in hepatocytes, EC 1.14.13.-
   2 H+ + 2 NADPH + 2 O2 + pravastatin => H2O2 + 2 NADP+ + triol metabolite of pravastatin  (endoplasmic reticulum)
   Genes: CYP3A4
   Evidence: PMID 9929499, 1680649, 9804052, 11192474

103. oxidation of triol metabolite to 3-keto-5,6,-dihydroxy-pravastatin in hepatocytes, EC 1.14.13.-
   H+ + NADPH + O2 + triol metabolite of pravastatin => 2 H2O + NADP+ + 3-keto-5,6,-dihydroxy-pravastatin  (endoplasmic reticulum)
   Genes: CYP3A4
   Evidence: PMID 9929499, 1680649, 9804052, 11192474

104. efflux of pitavastatin by BCRP from the enterocytes into lumen
   ATP [cytosol] + H2O [cytosol] + pitavastatin [cytosol] => ADP [cytosol] + H+ [cytosol] + Pi [cytosol] + pitavastatin [extracellular]
   Genes: ABCG2
   Evidence: PMID 23140240

105. PTVSTitr
   pitavastatin [cytosol] <=> pitavastatin [endoplasmic reticulum]

106. glucuronidation of pitavastatin in hepatocytes, EC 2.4.1.17
   2 UDP-glucuronate + pitavastatin => 2 UDP + pitavastatin-glucuronide  (endoplasmic reticulum)
   Genes: UGT2B7
   Evidence: PMID 12519692, 15801541, 11950779

107. spontaneous conversion of glucuronide to lactone form of pitavastatin in hepatocytes
   pitavastatin-glucuronide => 2 glucuronate + pitavastatin-lactone  (endoplasmic reticulum)
   Evidence: PMID 12519692, 15801541, 11950779

108. hydrolysis of latone to free acid form of pitavastatin in hepatocytes, EC 3.1.1.2
   2 H2O + pitavastatin-lactone => 2 H+ + pitavastatin  (endoplasmic reticulum)
   Genes: PON3
   Evidence: PMID 12519692, 15801541, 11950779

109. oxidation of pitavastatin to pitavastatin-M13 in hepatocytes, EC 1.14.13.-, 1.14.14.1
   H+ + NADPH + 2 O2 + pitavastatin => H2O2 + NADP+ + pitavastatin-M13  (endoplasmic reticulum)
   Genes: CYP2C9 or CYP2C8
   Evidence: PMID 12519692, 10077432

110. oxidation of pitavastatin to pitavastatin-M3 in hepatocytes, EC 1.14.13.-
   O2 + pitavastatin => 2 H2O + pitavastatin-M3  (endoplasmic reticulum)
   Genes: CYP3A4
   Evidence: PMID 12519692, 10077432

111. PTVSTM3itr
   pitavastatin-M3 [cytosol] <=> pitavastatin-M3 [endoplasmic reticulum]

112. beta oxidation of 3-S-hydroxy-pravastatin-CoA to tatranor-CoA derivative in hepatocytes, mitochondria, EC 1.3.99.-, 4.2.1.17, 1.1.1.211, 2.3.1.16
   2 CoA + 2 FAD + 2 H2O + 2 NAD+ + 3'-S-hydroxy-pravastatin-CoA => 2 acetyl-CoA + 2 FADH2 + 2 H+ + 2 NADH + O2 + 3'-S-hydroxy-pravastatin-tetranor-CoA  (mitochondria)
   Genes: ACADVL or HADHA or HADHB
   Evidence: PMID 1680649

113. efflux of 3-S-hydroxy-pravastatin-tetranor into bile
   ATP [cytosol] + H2O [cytosol] + 3'-S-hydroxy-pravastatin-tetranor [cytosol] => ADP [cytosol] + H+ [cytosol] + Pi [cytosol] + 3'-S-hydroxy-pravastatin-tetranor [extracellular]
   Genes: ABCC2 or ABCB11 or ABCG2
   Evidence: PMID 16714062, 17177112